Pathway: Lysine degradation - Mesorhizobium sp. PAMC28654
KEGG pathway mesi00310
Organism: Mesorhizobium sp. PAMC28654 (Prokaryotes > Bacteria > Alphaproteobacteria > Mesorhizobium)
Derived from the reference map by orthology, which does not show that the pathway is active here.
Only part of this genome's gene assignments is listed here.
Class: Metabolism > Amino acid metabolism

## Reactions
* Glutaryl-CoA => Crotonoyl-CoA. Glutaryl-CoA + Electron-transferring flavoprotein <=> Crotonoyl-CoA + Reduced electron-transferring flavoprotein + CO2 (R02488, EC 1.3.8.6). Catalysed by glutaryl-CoA dehydrogenase: LGH82_26205.
* Crotonoyl-CoA => (S)-3-Hydroxybutanoyl-CoA. (S)-3-Hydroxybutanoyl-CoA <=> Crotonoyl-CoA + H2O (R03026, EC 4.2.1.17). Catalysed by enoyl-CoA hydratase: LGH82_14355.
* [Dihydrolipoyllysine-residue succinyltransferase] S-glutaryldihydrolipoyllysine => Glutaryl-CoA. Glutaryl-CoA + Enzyme N6-(dihydrolipoyl)lysine <=> CoA + [Dihydrolipoyllysine-residue succinyltransferase] S-glutaryldihydrolipoyllysine (R02571, EC 2.3.1.61). Catalysed by 2-oxoglutarate dehydrogenase E2 component (dihydrolipoamide succinyltransferase): odhB (LGH82_20400).
* Enzyme N6-(dihydrolipoyl)lysine => Enzyme N6-(lipoyl)lysine. Enzyme N6-(dihydrolipoyl)lysine + NAD+ <=> Enzyme N6-(lipoyl)lysine + NADH + H+ (R07618, EC 1.8.1.4). Catalysed by dihydrolipoyl dehydrogenase: lpdA (LGH82_04090), lpdA (LGH82_18715), lpdA (LGH82_19740), lpdA (LGH82_20420).
* 4-Trimethylammoniobutanal => 4-Trimethylammoniobutanoate. 4-Trimethylammoniobutanal + NAD+ + H2O <=> 4-Trimethylammoniobutanoate + NADH + H+ (R03283, EC 1.2.1.3). Catalysed by aldehyde dehydrogenase (NAD+): LGH82_29285.
